One subsystem of AGORA2 Salmonella enterica subsp enterica serovar Newport str CVM 21559, a genome-scale metabolic model of Salmonella enterica subsp enterica serovar Newport str CVM 21559, version 2.01: 31 reactions and 54 genes.

reaction | equation | compartment | EC | gene rule | PMID
2-dehydro-3-deoxy-D-pentonate aldolase | 2-Dehydro-3-deoxy-L-pentonate <-> glycolaldehyde + Pyruvate | cytosol | - | WP_001198742.1 | -
2-Dehydro-3-deoxy-D-fuconate glycolaldehyde | 2-Dehydro-3-deoxy-D-fuconate <-> (R)-lactaldehyde + Pyruvate | cytosol | - | WP_001198742.1 | -
lacaldehyde reductase (R-propane-1,2-diol forming) | H+ + (R)-lactaldehyde + NADH <-> (R)-propane-1,2-diol + NAD+ | cytosol | 1.1.1.77 | WP_000013570.1 or WP_000009256.1 or SEEN559_RS27790 | -
Lacaldehyde reductase (R-propane-1,2-diol forming), NADPH | H+ + (R)-lactaldehyde + NADPH <-> (R)-propane-1,2-diol + NADP+ | cytosol | 1.1.1.21 | SEEN559_RS29540 | -
arabinose-5-phosphate isomerase | D-ribulose 5-phosphate(2-) <-> D-Arabinose 5-phosphate | cytosol | 5.3.1.13 | SEEN559_RS42715 or (SEEN559_RS28015 or SEEN559_RS46590) | -
ATP:D-arabinose 5-phosphotransferase | D-Arabinose + ATP <-> ADP + D-Arabinose 5-phosphate + H+ | cytosol | - | SEEN559_RS25440 | -
altronate hydrolase | D-Altronate -> 2-Dehydro-3-deoxy-D-gluconate + H2O | cytosol | 4.2.1.7 | SEEN559_RS33705 | -
2-dehydro-3-deoxygluconokinase | 2-Dehydro-3-deoxy-D-gluconate + ATP -> 2-Dehydro-3-deoxy-D-gluconate 6-phosphate + ADP + H+ | cytosol | 2.7.1.178, 2.7.1.45 | SEEN559_RS33180 | -
2-deoxy-D-gluconate 3-dehydrogenase | 2-Dehydro-3-deoxy-D-gluconate + NAD+ <-> 2,5-Diketo-3-deoxy-D-gluconate + H+ + NADH | cytosol | - | WP_000602494.1 or SEEN559_RS28010 | -
L-arabinose isomerase | L-arabinose <-> L-Ribulose | cytosol | 5.3.1.4 | (WP_000151687.1 or SEEN559_RS44575) or (SEEN559_RS24365 or SEEN559_RS29700 or WP_001170618.1 or SEEN559_RS29820 or SEEN559_RS44845) | -
2-deoxy-D-gluconate 3-dehydrogenase | 2-Deoxy-D-gluconate + NAD+ <-> 3-Dehydro-2-deoxy-D-gluconate + H+ + NADH | cytosol | - | SEEN559_RS28010 or WP_000602494.1 | -
D ribose aldose ketose isomerase | D-ribose <-> D-ribulose | cytosol | - | SEEN559_RS31415 | -
L-Galactono-1,4-lactone:oxygen 3-oxidoreductase | L-Galactono-1,4-lactone + O2 <-> L-ascorbate + Hydrogen peroxide + H+ | cytosol | - | WP_000853948.1 | -
D-Gluconate:NAD+ 5-oxidoreductase | D-gluconate + NAD+ <-> 5-Dehydro-D-gluconate + H+ + NADH | cytosol | - | WP_000998688.1 | -
D-Galactono-1,4-lactone hydroxyacylhydrolase | gamma-D-Galactonolactone + H2O <-> D-Galactonate + H+ | cytosol | - | WP_000560527.1 | -
ATP:D-galacturonate 1-phosphotransferase | ATP + D-Galacturonate <-> ADP + D-Galacturonate 1-phosphate | cytosol | - | WP_000132082.1 | -
glucuronate isomerase (D-glucuronate) | D-glucuronate <-> D-Fructuronate | cytosol | 5.3.1.12 | SEEN559_RS28620 or WP_000190177.1 | -
Mannonate oxidoreductase | D-Mannonate + NAD+ <-> D-Fructuronate + H+ + NADH | cytosol | 1.1.1.57 | (SEEN559_RS45045 or SEEN559_RS28615 or WP_001181267.1 or SEEN559_RS28345) or (WP_000437128.1 or WP_000379522.1) | -
glucuronate isomerase (D-galacturonate) | D-Galacturonate <-> D-Tagaturonate | cytosol | 5.3.1.12 | SEEN559_RS28620 or WP_000190177.1 | -
3-keto-L-gulonate 6-phosphate decarboxylase | 3-keto-L-gulonate-6-phosphate + H+ -> CO2 + L-Xylulose 5-phosphate | cytosol | 4.1.1.85 | SEEN559_RS37745 | -
L-ribulose-5-phosphate 3-epimerase | L-Ribulose 5-phosphate <-> L-Xylulose 5-phosphate | cytosol | 5.1.3.22, 5.-.-.- | 789647.3.1794_38.peg | -
D-mannonate hydrolyase | D-Mannonate -> 2-Dehydro-3-deoxy-D-gluconate + H2O | cytosol | 4.2.1.8 | SEEN559_RS28610 or WP_000815487.1 | -
ATP:D-ribulose-5-phosphate 1-phosphotransferase | ATP + D-ribulose 5-phosphate(2-) <-> ADP + H+ + D-Ribulose 1,5-bisphosphate | cytosol | 2.7.1.19 | WP_001274690.1 or SEEN559_RS36840 | -
L-ribulose-phosphate 4-epimerase | L-Ribulose 5-phosphate <-> D-xylulose 5-phosphate(2-) | cytosol | 5.1.3.4 | WP_000893168.1 or WP_000888684.1 or SEEN559_RS44580 or WP_001170769.1 | -
Rhamnulokinase | ATP + L-xylulose <-> ADP + H+ + L-Xylulose 1-phosphate | cytosol | 2.7.1.5 | WP_000143970.1 or SEEN559_RS24485 | -
UDP galactose:undecaprenyl-phosphate galactose phosphotransferase | Undecaprenyl phosphate + UDP-D-galactose(2-) <-> alpha-D-Galactosyl-diphosphoundecaprenol + UMP | cytosol | - | SEEN559_RS29690 | -
UDP-glucose 4,6-hydro-lyase (UDP-4-dehydro-6-deoxy-D-glucose-forming) | UDPglucose <-> H2O + UDP-4-dehydro-6-deoxy-D-glucose | cytosol | - | SEEN559_RS28610 or WP_000815487.1 | -
UDPglucoseNAD+ oxidoreductase | H2O + 2 NAD+ + UDPglucose <-> 3 H+ + 2 NADH + UDP-D-glucuronate | cytosol | 1.1.1.22 | SEEN559_RS29680 or WP_000704825.1 | -
xylose isomerase | aldehydo-D-xylose <-> D-xylulose | cytosol | 5.3.1.5 | (WP_001149561.1 or SEEN559_RS33430) or (WP_000790042.1 or SEEN559_RS38520) | -
3-Dehydro-L-gulonate:NAD+ 2-oxidoreductase | 3-dehydro-L-gulonate + NADP+ <-> (4R,5S)-4,5,6-trihydroxy-2,3-dioxohexanoate + H+ + NADPH | cytosol | 1.1.1.130 | (SEEN559_RS33465 or WP_000861184.1) or (SEEN559_RS33465 or WP_000861184.1) | -
2,3 dioxo-L-gulonate reductase | (4R,5S)-4,5,6-trihydroxy-2,3-dioxohexanoate + H+ + NADH -> 3-dehydro-L-gulonate + NAD+ | cytosol | 1.1.1.- | (WP_000861184.1 or SEEN559_RS33465) or (SEEN559_RS33465 or WP_000861184.1) | -

Subsystem: Pentose and glucuronate interconversions